Phospholipid Biosynthesis;Fatty acid synthesis;Phosphatidylethanolamine and phosphatidylserine metabolism in an organism or community that the file does not name
Subsystem of pviv (Chenmengpin/computational-biology), a genome-scale metabolic model of an organism or community that the file does not name. It holds 5 reactions and 2 genes.

1. glycerol-3-phosphate acyltransferase (C16:0) (GPAM_pf_16_0)
   Glycerol3-phosphate + Palmitoyl-CoA(n-C16:0CoA) => lysophosphatidicacid(plasmodium,C16:0) + CoenzymeA  (cytosol)
   Genes: PVX_123330 or PVX_122730

2. glycerol-3-phosphate acyltransferase (C18:0) (GPAM_pf_18_0)
   Glycerol3-phosphate + Stearoyl-CoA(n-C18:0CoA) => lysophosphatidicacid(plasmodium,C18:0) + CoenzymeA  (cytosol)
   Genes: PVX_123330 or PVX_122730

3. glycerol-3-phosphate acyltransferase (C18:1) (GPAM_pf_18_1)
   Glycerol3-phosphate + Octadecenoyl-CoA(n-C18:1CoA) => lysophosphatidicacid(plasmodium,C18:1) + CoenzymeA  (cytosol)
   Genes: PVX_123330 or PVX_122730

4. glycerol-3-phosphate acyltransferase (C18:2) (GPAM_pf_18_2)
   Glycerol3-phosphate + linoleiccoenzymeA => lysophosphatidicacid(plasmodium,C18:2) + CoenzymeA  (cytosol)
   Genes: PVX_123330 or PVX_122730

5. glycerol-3-phosphate acyltransferase (C20:4) (GPAM_pf_20_4)
   C20:4-CoA + Glycerol3-phosphate => lysophosphatidicacid(plasmodium,C20:4) + CoenzymeA  (cytosol)
   Genes: PVX_123330 or PVX_122730